# Nucleotide excision repair - Enterobacter hormaechei subsp. hoffmannii ECNIH3
KEGG pathway ecla03420
Organism: Enterobacter hormaechei subsp. hoffmannii ECNIH3 (Prokaryotes > Bacteria > Enterobacteria > Enterobacter)
The steps and any description are KEGG's general ones. This genome's genes are matched to them by orthology.
Class: Genetic Information Processing > Replication and repair

[Genes]
  ECNIH3_08350: transcription-repair coupling factor [K03723; EC 5.6.2.4]
  ECNIH3_01760: excinuclease ABC subunit
  ECNIH3_18435: excinuclease ABC subunit
  ECNIH3_06670: excinuclease ABC subunit
  uvrC (ECNIH3_13510): excinuclease ABC subunit [K03703]
